One subsystem of L_helveticus_CNRZ32 (BioSystemsUM/lab_models), a genome-scale metabolic model of an organism or community that the file does not name: 14 reactions and 13 genes.
The model file names no subsystems; reactions are grouped by the subsystem or pathway that their identifiers have in BiGG, VMH, KEGG or MetaCyc, so a group may be only a fragment of its pathway.

1. Phosphoglucosamine mutase, EC 5.4.2.10
   D-Glucosamine 1-phosphate <=> D-Glucosamine 6-phosphate  (cytoplasm)
   Genes: LHE_RS15615

2. Glutamine-fructose-6-phosphate transaminase, EC 2.6.1.16
   Beta-D-Fructose 6-phosphate + L-Glutamine => D-Glucosamine 6-phosphate + L-Glutamate  (cytoplasm)
   Genes: glmS

3. Glutamate racemase, EC 5.1.1.3
   L-Glutamate <=> D-Glutamate  (cytoplasm)
   Genes: LHE_RS21185

4. UTP-glucose-1-phosphate uridylyltransferase (irreversible), EC 2.7.7.64, 2.7.7.9
   D-Glucose 1-phosphate + H+ + UTP <=> Diphosphate + UDPglucose  (cytoplasm)
   Genes: galU or galU

5. Glucose 1 phosphate thymidylyltransferase
   DTTP + D-Glucose 1-phosphate + H+ <=> DTDPglucose + Diphosphate  (cytoplasm)
   Genes: rfbA

6. DTDPglucose 4 6 dehydratase
   DTDPglucose => dTDP-4-oxo-6-deoxy-D-glucose + H2O  (cytoplasm)
   Genes: rfbB

7. Glucosamine-1-phosphate N-acetyltransferase, EC 2.3.1.157, 2.3.1.4
   Acetyl-CoA + D-Glucosamine 1-phosphate => N-Acetyl-D-glucosamine 1-phosphate + CoA + H+  (cytoplasm)
   Genes: glmU

8. UDP-N-acetylglucosamine diphosphorylase, EC 2.7.7.23
   N-Acetyl-D-glucosamine 1-phosphate + H+ + UTP => Diphosphate + UDP-N-acetyl-D-glucosamine  (cytoplasm)
   Genes: glmU

9. UDP-N-acetylglucosamine 2-epimerase, EC 5.1.3.14
   UDP-N-acetyl-D-glucosamine <=> UDP-N-acetyl-D-mannosamine  (cytoplasm)
   Genes: LHE_RS14740

10. UDP-N-acetylglucosamine 1-carboxyvinyltransferase, EC 2.5.1.7
   Phosphoenolpyruvate + UDP-N-acetyl-D-glucosamine => Phosphate + UDP-N-acetyl-3-O-(1-carboxyvinyl)-D-glucosamine  (cytoplasm)
   Genes: LHE_RS22270

11. UDP-N-acetylenolpyruvoylglucosamine reductase, EC 1.3.1.98
   H+ + NADPH + UDP-N-acetyl-3-O-(1-carboxyvinyl)-D-glucosamine => NADP+ + UDP-N-acetylmuramate  (cytoplasm)
   Genes: murB

12. UDP-N-acetylmuramoyl-L-alanine synthetase, EC 6.3.2.8
   L-Alanine + ATP + UDP-N-acetylmuramate => ADP + H+ + Phosphate + UDP-N-acetylmuramoyl-L-alanine  (cytoplasm)
   Genes: LHE_RS20405

13. D-alanine-D-alanine ligase (reversible), EC 6.3.2.4
   2 D-Alanine + ATP => ADP + D-Alanyl-D-alanine + H+ + Phosphate  (cytoplasm)
   Genes: LHE_RS12200

14. DTDP-4-dehydrorhamnose reductase, EC 1.1.1.133
   dTDP-4-dehydro-beta-L-rhamnose + H+ + NADPH => dTDP-L-rhamnose + NADP+  (cytoplasm)
   Genes: rfbD

Subsystem: Cell Envelope Biosynthesis